# Metabolic pathways - Microcystis viridis (part 6 of 6)
KEGG pathway mvz01100
Organism: Microcystis viridis (Prokaryotes > Bacteria > Cyanobacteriota > Microcystis)
Derived from the reference map by orthology, which does not show that the pathway is active here.

## Further reactions
- Thiamine <=> 5-(2-Hydroxyethyl)-4-methylthiazole + 4-Amino-5-hydroxymethyl-2-methylpyrimidine. Thiamine + H2O <=> 4-Amino-5-hydroxymethyl-2-methylpyrimidine + 5-(2-Hydroxyethyl)-4-methylthiazole + H+ (R02133, EC 3.5.99.2). Catalysed by thiaminase (transcriptional activator TenA): myaer102_20880.
- 4-Amino-5-aminomethyl-2-methylpyrimidine <=> 4-Amino-5-hydroxymethyl-2-methylpyrimidine. 4-Amino-5-aminomethyl-2-methylpyrimidine + H2O <=> 4-Amino-5-hydroxymethyl-2-methylpyrimidine + Ammonia (R09993, EC 3.5.99.2). Catalysed by thiaminase (transcriptional activator TenA): myaer102_20880.
- dTTP <=> dTMP. dTTP + H2O <=> dTMP + Diphosphate (R11323, EC 3.6.1.-). Catalysed by nucleoside triphosphate pyrophosphatase: myaer102_01250.
- Thymidine <=> dTMP. dTMP + H2O <=> Thymidine + Orthophosphate (R01569, EC 3.1.3.5). Catalysed by 5'/3'-nucleotidase: myaer102_23810.
- 7,8-Diaminononanoate <=> 8-Amino-7-(carboxyamino)nonanoate. 7,8-Diaminononanoate + CO2 <=> 8-Amino-7-(carboxyamino)nonanoate (R12933, EC 6.3.3.3). Catalysed by dethiobiotin synthetase: myaer102_23870.
- Biotin <=> Biotinyl-5'-AMP. ATP + Biotin <=> Diphosphate + Biotinyl-5'-AMP (R01074, EC 6.3.4.15). Catalysed by BirA family transcriptional regulator, biotin operon repressor / biotin---[acetyl-CoA-carboxylase] ligase: myaer102_47410.
- Biotinyl-5'-AMP <=> Holo-[carboxylase]. Biotinyl-5'-AMP + Apo-[carboxylase] <=> AMP + Holo-[carboxylase] (R05145, EC 6.3.4.15). Catalysed by BirA family transcriptional regulator, biotin operon repressor / biotin---[acetyl-CoA-carboxylase] ligase: myaer102_47410.
- Urea <=> HCO3-. Urea + 2 H2O <=> HCO3- + 2 Ammonia (R13420, EC 3.5.1.5). Catalysed by urease subunit alpha: ureC (myaer102_33480); urease subunit beta: ureB (myaer102_19200); urease subunit gamma: ureA (myaer102_19190).
- HCO3- <=> CO2. HCO3- + H+ <=> CO2 + H2O (R10092, EC 4.2.1.1). Catalysed by carbonic anhydrase: myaer102_11530, ecaB (myaer102_48870); carbonic anhydrase: myaer102_48210.
- Maltose <=> D-Glucose. Amylose + n D-Glucose <=> n Maltose (R05196, EC 2.4.1.25). Catalysed by 4-alpha-glucanotransferase: myaer102_26690.
- 4a-Hydroxytetrahydrobiopterin <=> Dihydrobiopterin. 4a-Hydroxytetrahydrobiopterin <=> Dihydrobiopterin + H2O (R04734, EC 4.2.1.96). Catalysed by 4a-hydroxytetrahydrobiopterin dehydratase: myaer102_14730.
- L-Ornithine <=> L-Proline. L-Ornithine <=> L-Proline + Ammonia (R00671, EC 4.3.1.12). Catalysed by arginine dihydrolase / ornithine cyclodeaminase: myaer102_14930.
- Naringenin <=> Naringenin 7-O-beta-D-glucoside. Naringenin 7-O-beta-D-glucoside + H2O <=> Naringenin + beta-D-Glucose (R13081, EC 3.2.1.21). Catalysed by beta-glucosidase: myaer102_44090.
- (S)-4-Hydroxymandelonitrile <=> Dhurrin. Dhurrin + H2O <=> (S)-4-Hydroxymandelonitrile + beta-D-Glucose (R10035, EC 3.2.1.21). Catalysed by beta-glucosidase: myaer102_44090.
- N-Acylsphingosine <=> Glucosylceramide. Glucosylceramide + H2O <=> D-Glucose + N-Acylsphingosine (R01498, EC 3.2.1.45). Catalysed by non-lysosomal glucosylceramidase: myaer102_42840.
- Reduced FMN <=> FMN. Reduced FMN + NADP+ <=> FMN + NADPH + H+ (R05706, EC 1.5.1.38). Catalysed by FMN reductase: myaer102_05760.
- Reduced FMN <=> Prenylated FMNH2. Dimethylallyl phosphate + Reduced FMN <=> Prenylated FMNH2 + Orthophosphate (R11225, EC 2.5.1.129). Catalysed by flavin prenyltransferase: ubiX.
- S-(Hydroxymethyl)glutathione <=> S-Formylglutathione. S-(Hydroxymethyl)glutathione + NAD+ <=> S-Formylglutathione + NADH + H+ (R06983, EC 1.1.1.284). Catalysed by S-(hydroxymethyl)glutathione dehydrogenase / alcohol dehydrogenase: myaer102_54070.
- Molybdoenzyme molybdenum cofactor <=> Guanylyl molybdenum cofactor. Molybdoenzyme molybdenum cofactor + GTP <=> Guanylyl molybdenum cofactor + Diphosphate (R11581, EC 2.7.7.77). Catalysed by molybdenum cofactor guanylyltransferase: myaer102_11980.
- 5-Oxoproline <=> L-Glutamate. ATP + 5-Oxoproline + 2 H2O <=> ADP + Orthophosphate + L-Glutamate (R00251, EC 3.5.2.9). Catalysed by 5-oxoprolinase (ATP-hydrolysing): myaer102_43280.
- Propanoate <=> Propanoyl-CoA. ATP + Propanoate + CoA <=> AMP + Diphosphate + Propanoyl-CoA (R00925, EC 6.2.1.1). Catalysed by acetyl-CoA synthetase: myaer102_31490.
- Propanoate <=> Propanoyl phosphate. ATP + Propanoate <=> ADP + Propanoyl phosphate (R01353, EC 2.7.2.1). Catalysed by acetate kinase: myaer102_37880.
- D-Tagatose 6-phosphate <=> D-Tagatose 1,6-bisphosphate. D-Tagatose 6-phosphate + ATP <=> D-Tagatose 1,6-bisphosphate + ADP (R03236, EC 2.7.1.11). Catalysed by ATP-dependent phosphofructokinase / diphosphate-dependent phosphofructokinase: myaer102_13000, myaer102_25420.
- myo-Inositol 4-phosphate <=> myo-Inositol. myo-Inositol 4-phosphate + H2O <=> myo-Inositol + Orthophosphate (R01186, EC 3.1.3.25). Catalysed by myo-inositol-1(or 4)-monophosphatase: myaer102_16030, myaer102_41130.
- 4-Aminobutyraldehyde <=> 4-Aminobutanoate. 4-Aminobutyraldehyde + NADP+ + H2O <=> 4-Aminobutanoate + NADPH + H+ (R01986, EC 1.2.1.3). Catalysed by aldehyde dehydrogenase (NAD+): myaer102_37070.
- 4-Aminobutyraldehyde <=> 4-Aminobutanoate. 4-Aminobutyraldehyde + NAD+ + H2O <=> 4-Aminobutanoate + NADH + H+ (R02549, EC 1.2.1.3). Catalysed by aldehyde dehydrogenase (NAD+): myaer102_37070.
- 3,4-Dihydroxymandelaldehyde <=> 3,4-Dihydroxyphenylethyleneglycol. 3,4-Dihydroxyphenylethyleneglycol + NAD+ <=> 3,4-Dihydroxymandelaldehyde + NADH + H+ (R04880, EC 1.1.1.1). Catalysed by S-(hydroxymethyl)glutathione dehydrogenase / alcohol dehydrogenase: myaer102_54070; acetaldehyde dehydrogenase / alcohol dehydrogenase: myaer102_22590.
- Creatinine <=> Creatine. Creatinine + H2O <=> Creatine (R01884, EC 3.5.2.10). Catalysed by creatinine amidohydrolase: myaer102_25340, myaer102_28930.
- Creatinine <=> N-Methylhydantoin. Creatinine + H2O <=> N-Methylhydantoin + Ammonia (R02922, EC 3.5.4.21). Catalysed by cytosine/creatinine deaminase: myaer102_40190.
- N-Methylhydantoin <=> N-Carbamoylsarcosine. ATP + N-Methylhydantoin + 2 H2O <=> ADP + Orthophosphate + N-Carbamoylsarcosine (R03187, EC 3.5.2.14). Catalysed by N-methylhydantoinase B: myaer102_04340.
- L-Glutamate 5-semialdehyde <=> L-Glutamate. L-Glutamate 5-semialdehyde + NAD+ + H2O <=> L-Glutamate + NADH + H+ (R00245, EC 1.2.1.88). Catalysed by RHH-type transcriptional regulator, proline utilization regulon repressor / proline dehydrogenase / delta 1-pyrroline-5-carboxylate dehydrogenase: putA.
- 3'-Phosphoadenylyl sulfate <=> Adenylyl sulfate. 3'-Phosphoadenylyl sulfate + H2O <=> Adenylyl sulfate + Orthophosphate (R00508, EC 3.1.3.7). Catalysed by 3'(2'), 5'-bisphosphate nucleotidase: myaer102_46630.
- sn-Glycerol 3-phosphate <=> Glycerone phosphate. sn-Glycerol 3-phosphate + NAD+ <=> Glycerone phosphate + NADH + H+ (R00842, EC 1.1.1.94). Catalysed by glycerol-3-phosphate dehydrogenase (NAD(P)+): myaer102_06640.
- sn-Glycerol 3-phosphate <=> Glycerone phosphate. sn-Glycerol 3-phosphate + NADP+ <=> Glycerone phosphate + NADPH + H+ (R00844, EC 1.1.1.94). Catalysed by glycerol-3-phosphate dehydrogenase (NAD(P)+): myaer102_06640.
- sn-Glycerol 3-phosphate <=> 1-Acyl-sn-glycerol 3-phosphate. Acyl phosphate + sn-Glycerol 3-phosphate <=> 1-Acyl-sn-glycerol 3-phosphate + Orthophosphate (R12241, EC 2.3.1.275). Catalysed by acyl phosphate:glycerol-3-phosphate acyltransferase: myaer102_48490.
- 1,2-Diacyl-sn-glycerol <=> Phosphatidate. ATP + 1,2-Diacyl-sn-glycerol <=> ADP + Phosphatidate (R02240, EC 2.7.1.107). Catalysed by diacylglycerol kinase (ATP): myaer102_14480.
- 1,2-Diacyl-sn-glycerol <=> 3-D-Glucosyl-1,2-diacylglycerol. UDP-glucose + 1,2-Diacyl-sn-glycerol <=> UDP + 3-D-Glucosyl-1,2-diacylglycerol (R02689, EC 2.4.1.336). Catalysed by 1,2-diacylglycerol 3-beta-glucosyltransferase: myaer102_30830.
- 3-D-Glucosyl-1,2-diacylglycerol <=> 1,2-Diacyl-3-beta-D-galactosyl-sn-glycerol (R11080, EC 5.1.3.34). Catalysed by monoglucosyldiacylglycerol epimerase: myaer102_30840.
- N-Acetyl-D-glucosamine 6-phosphate <=> D-Glucosamine 6-phosphate. N-Acetyl-D-glucosamine 6-phosphate + H2O <=> D-Glucosamine 6-phosphate + Acetate (R02059, EC 3.5.1.25). Catalysed by N-acetylglucosamine-6-phosphate deacetylase: myaer102_30420.
- N-Acetyl-D-glucosamine 6-phosphate <=> N-Acetyl-D-mannosamine 6-phosphate (R02087, EC 5.1.3.9). Catalysed by N-acylglucosamine-6-phosphate 2-epimerase: myaer102_20520.
- N-Acetyl-D-glucosamine 6-phosphate <=> N-Acetylmuramic acid 6-phosphate. (R)-Lactate + N-Acetyl-D-glucosamine 6-phosphate <=> N-Acetylmuramic acid 6-phosphate + H2O (R08555, EC 4.2.1.126). Catalysed by N-acetylmuramic acid 6-phosphate etherase: myaer102_42510.
- 3-(Methylthio)propanoate <=> 1,2-Dihydroxy-5-(methylthio)pent-1-en-3-one. 1,2-Dihydroxy-5-(methylthio)pent-1-en-3-one + Oxygen <=> 3-(Methylthio)propanoate + Formate + CO (R07363, EC 1.13.11.53). Catalysed by 1,2-dihydroxy-3-keto-5-methylthiopentene dioxygenase: myaer102_20050.
- CDP-diacylglycerol <=> Phosphatidylglycerophosphate. CDP-diacylglycerol + sn-Glycerol 3-phosphate <=> CMP + Phosphatidylglycerophosphate (R01801, EC 2.7.8.5). Catalysed by CDP-diacylglycerol---glycerol-3-phosphate 3-phosphatidyltransferase: myaer102_21520.
- D-Glucose 6-phosphate <=> D-Glucose. ATP + D-Glucose <=> ADP + D-Glucose 6-phosphate (R00299, EC 2.7.1.2). Catalysed by glucokinase: myaer102_03610; glucokinase: myaer102_51690.
- D-Glucose 6-phosphate <=> D-Fructose 6-phosphate (R00771, EC 5.3.1.9). Catalysed by glucose-6-phosphate isomerase: myaer102_49960.
- Glutathione <=> Cys-Gly. Glutathione + H2O <=> Cys-Gly + L-Glutamate (R00494, EC 3.4.19.13). Catalysed by gamma-glutamyltranspeptidase / glutathione hydrolase: ggt (myaer102_48540).
- Cys-Gly <=> Glycine + L-Cysteine. Cys-Gly + H2O <=> L-Cysteine + Glycine (R00899, EC 3.4.11.1, 3.4.11.2). Catalysed by leucyl aminopeptidase: myaer102_34110; aminopeptidase N: myaer102_06900.
- Glutathione <=> (5-L-Glutamyl)-L-amino acid. Glutathione + L-Amino acid <=> Cys-Gly + (5-L-Glutamyl)-L-amino acid (R01262, EC 2.3.2.2). Catalysed by gamma-glutamyltranspeptidase / glutathione hydrolase: ggt.
- Glutathione <=> R-S-Glutathione. RX + Glutathione <=> Halide + R-S-Glutathione (R03522, EC 2.5.1.18). Catalysed by glutathione S-transferase: myaer102_43310, myaer102_49490.
- R-S-Glutathione <=> R-S-Cysteinylglycine. R-S-Glutathione + H2O <=> R-S-Cysteinylglycine + L-Glutamate (R03916, EC 2.3.2.2). Catalysed by gamma-glutamyltranspeptidase / glutathione hydrolase: ggt.
- R-S-Cysteinylglycine <=> S-Substituted L-cysteine. R-S-Cysteinylglycine + H2O <=> S-Substituted L-cysteine + Glycine (R04951, EC 3.4.11.1, 3.4.11.2). Catalysed by leucyl aminopeptidase: myaer102_34110; aminopeptidase N: myaer102_06900.
- Glutathione disulfide <=> Glutathione. 2 Glutathione + NADP+ <=> Glutathione disulfide + NADPH + H+ (R00115, EC 1.8.1.7). Catalysed by glutathione reductase (NADPH): myaer102_19970.
- Glutathione disulfide <=> Glutathione. 2 Glutathione + ROOH <=> Glutathione disulfide + H2O + ROH (R12578, EC 1.11.1.27). Catalysed by glutathione-dependent peroxiredoxin: myaer102_34790.
- L-Asparagine <=> L-Aspartate. L-Asparagine + H2O <=> L-Aspartate + Ammonia (R00485, EC 3.5.1.1). Catalysed by L-asparaginase: myaer102_40400; L-asparaginase / beta-aspartyl-peptidase: myaer102_50360.
- ITP <=> IMP. ITP + H2O <=> IMP + Diphosphate (R00720, EC 3.6.1.66). Catalysed by XTP/dITP diphosphohydrolase: myaer102_42690.
- ITP <=> IDP. ATP + IDP <=> ADP + ITP (R00722, EC 2.7.4.6). Catalysed by nucleoside-diphosphate kinase: myaer102_28940.
- Ethanol <=> Acetaldehyde. Ethanol + NADP+ <=> Acetaldehyde + NADPH + H+ (R00746, EC 1.1.1.2). Catalysed by alcohol/geraniol dehydrogenase (NADP+): myaer102_22710.
- Ethanol <=> Acetaldehyde. Ethanol + NAD+ <=> Acetaldehyde + NADH + H+ (R00754, EC 1.1.1.1). Catalysed by S-(hydroxymethyl)glutathione dehydrogenase / alcohol dehydrogenase: myaer102_54070; acetaldehyde dehydrogenase / alcohol dehydrogenase: myaer102_22590.
- Dolichyl phosphate D-mannose <=> GDP-mannose + Dolichyl phosphate. GDP-mannose + Dolichyl phosphate <=> GDP + Dolichyl phosphate D-mannose (R01009, EC 2.4.1.83). Catalysed by dolichol-phosphate mannosyltransferase: myaer102_16460, myaer102_20080, myaer102_33010.
- ADP-ribose <=> D-Ribose 5-phosphate. ADP-ribose + H2O <=> AMP + D-Ribose 5-phosphate (R01054, EC 3.6.1.13, 3.6.1.-). Catalysed by ADP-ribose diphosphatase: myaer102_26080, myaer102_48680.
- Butanal <=> Butanoyl-CoA. Butanal + CoA + NAD+ <=> Butanoyl-CoA + NADH + H+ (R01172, EC 1.2.1.10). Catalysed by acetaldehyde dehydrogenase / alcohol dehydrogenase: myaer102_22590.
- O-Acetyl-L-homoserine <=> L-Homocysteine. O-Acetyl-L-homoserine + Hydrogen sulfide <=> L-Homocysteine + Acetate (R01287, EC 2.5.1.49). Catalysed by O-acetylhomoserine (thiol)-lyase: myaer102_24710.
- Acyl-[acyl-carrier protein] <=> trans-2,3-Dehydroacyl-[acyl-carrier protein]. Acyl-[acyl-carrier protein] + NADP+ <=> trans-2,3-Dehydroacyl-[acyl-carrier protein] + NADPH + H+ (R01404, EC 1.3.1.10). Catalysed by enoyl-[acyl-carrier protein] reductase I: myaer102_36920.
- 5-Methylcytosine <=> Thymine. 5-Methylcytosine + H2O <=> Thymine + Ammonia (R01411, EC 3.5.4.1). Catalysed by cytosine/creatinine deaminase: myaer102_40190.
- Cob(I)alamin <=> Cobamide coenzyme. ATP + Cob(I)alamin <=> Triphosphate + Cobamide coenzyme (R01492, EC 2.5.1.17). Catalysed by cob(I)alamin adenosyltransferase: cobO.
- Deoxycytidine <=> dCMP. dCMP + H2O <=> Deoxycytidine + Orthophosphate (R01664, EC 3.1.3.5). Catalysed by 5'/3'-nucleotidase: myaer102_23810.
- Pyridoxal <=> Pyridoxine. Pyridoxine + NADP+ <=> Pyridoxal + NADPH + H+ (R01708, EC 1.1.1.65). Catalysed by pyridoxine 4-dehydrogenase: tas (myaer102_12190).
- Pyridoxal <=> Pyridoxamine. Pyridoxamine + H2O + Oxygen <=> Pyridoxal + Ammonia + Hydrogen peroxide (R01710, EC 1.4.3.5). Catalysed by pyridoxamine 5'-phosphate oxidase: pdxH.
- Pyridoxal <=> Pyridoxine. Pyridoxine + Oxygen <=> Pyridoxal + Hydrogen peroxide (R01711, EC 1.4.3.5). Catalysed by pyridoxamine 5'-phosphate oxidase: pdxH.
- (R)-S-Lactoylglutathione <=> (R)-Lactate. (R)-S-Lactoylglutathione + H2O <=> Glutathione + (R)-Lactate (R01736, EC 3.1.2.6). Catalysed by hydroxyacylglutathione hydrolase: myaer102_22570.
- O-Acetyl-L-homoserine <=> L-Homoserine. Acetyl-CoA + L-Homoserine <=> CoA + O-Acetyl-L-homoserine (R01776, EC 2.3.1.31). Catalysed by homoserine O-acetyltransferase/O-succinyltransferase: myaer102_24700.
- O-Acetyl-L-homoserine <=> L-Homocysteine. O-Acetyl-L-homoserine + Thiosulfate + Thioredoxin + H+ <=> L-Homocysteine + Sulfite + Thioredoxin disulfide + Acetate (R02026). Catalysed by O-acetylhomoserine (thiol)-lyase: myaer102_24710.
- Imidazole-4-acetaldehyde <=> Imidazole-4-acetate. Imidazole-4-acetaldehyde + NAD+ + H2O <=> Imidazole-4-acetate + NADH + H+ (R04065, EC 1.2.1.3). Catalysed by aldehyde dehydrogenase (NAD+): myaer102_37070.
- Nicotinamide-beta-riboside <=> Nicotinamide D-ribonucleotide. Nicotinamide D-ribonucleotide + H2O <=> Nicotinamide-beta-riboside + Orthophosphate (R02323, EC 3.1.3.5). Catalysed by 5'/3'-nucleotidase: myaer102_23810.
- Nicotinamide D-ribonucleotide <=> NAD+. ATP + Nicotinamide D-ribonucleotide <=> Diphosphate + NAD+ (R00137, EC 2.7.7.18). Catalysed by nicotinate-nucleotide adenylyltransferase: myaer102_10180.
- Bilirubin <=> Biliverdin. Bilirubin + NAD+ <=> Biliverdin + NADH + H+ (R02391, EC 1.3.1.24). Catalysed by biliverdin reductase: bvdR (myaer102_33990).
- Bilirubin <=> Biliverdin. Bilirubin + NADP+ <=> Biliverdin + NADPH + H+ (R02393, EC 1.3.1.24). Catalysed by biliverdin reductase: bvdR.
- Deoxycytidine <=> Deoxyuridine. Deoxycytidine + H2O <=> Deoxyuridine + Ammonia (R02485, EC 3.5.4.5). Catalysed by cytidine deaminase: myaer102_07460.
- Deoxyuridine <=> dUMP. dUMP + H2O <=> Deoxyuridine + Orthophosphate (R02102, EC 3.1.3.5). Catalysed by 5'/3'-nucleotidase: myaer102_23810.
- Deoxyuridine <=> Uracil. Deoxyuridine + Orthophosphate <=> Uracil + 2-Deoxy-D-ribose 1-phosphate (R02484, EC 2.4.2.3). Catalysed by uridine phosphorylase: myaer102_49780.
- (R)-S-Lactoylglutathione <=> Methylglyoxal. (R)-S-Lactoylglutathione <=> Glutathione + Methylglyoxal (R02530, EC 4.4.1.5). Catalysed by lactoylglutathione lyase: myaer102_00310.
- beta-D-Fructose 6-phosphate <=> alpha-D-Glucose 6-phosphate. alpha-D-Glucose 6-phosphate <=> beta-D-Fructose 6-phosphate (R02740, EC 5.3.1.9). Catalysed by glucose-6-phosphate isomerase: myaer102_49960.
- 2-Deoxy-D-ribose 5-phosphate <=> D-Glyceraldehyde 3-phosphate. 2-Deoxy-D-ribose 5-phosphate <=> D-Glyceraldehyde 3-phosphate + Acetaldehyde (R01066, EC 4.1.2.4). Catalysed by deoxyribose-phosphate aldolase: myaer102_33380.
- 3-Oxoacyl-[acyl-carrier protein] <=> (3R)-3-Hydroxyacyl-[acyl-carrier protein]. (3R)-3-Hydroxyacyl-[acyl-carrier protein] + NADP+ <=> 3-Oxoacyl-[acyl-carrier protein] + NADPH + H+ (R02767, EC 1.1.1.100). Catalysed by 3-oxoacyl-[acyl-carrier protein] reductase: myaer102_09140.
- (3R)-3-Hydroxyacyl-[acyl-carrier protein] <=> trans-2,3-Dehydroacyl-[acyl-carrier protein]. (3R)-3-Hydroxyacyl-[acyl-carrier protein] <=> trans-2,3-Dehydroacyl-[acyl-carrier protein] + H2O (R10208, EC 4.2.1.59). Catalysed by 3-hydroxyacyl-[acyl-carrier-protein] dehydratase: myaer102_30340.
- UDP-N-acetylmuramoyl-L-alanine <=> UDP-N-acetylmuramoyl-L-alanyl-D-glutamate. ATP + UDP-N-acetylmuramoyl-L-alanine + D-Glutamate <=> ADP + Orthophosphate + UDP-N-acetylmuramoyl-L-alanyl-D-glutamate (R02783, EC 6.3.2.9). Catalysed by UDP-N-acetylmuramoylalanine--D-glutamate ligase: murD (myaer102_43910).
- UDP-N-acetylmuramoyl-L-alanyl-gamma-D-glutamyl-L-lysine <=> UDPMurNAc(oyl-L-Ala-D-gamma-Glu-L-Lys-D-Ala-D-Ala). ATP + UDP-N-acetylmuramoyl-L-alanyl-gamma-D-glutamyl-L-lysine + D-Alanyl-D-alanine <=> ADP + Orthophosphate + UDPMurNAc(oyl-L-Ala-D-gamma-Glu-L-Lys-D-Ala-D-Ala) (R04573, EC 6.3.2.10). Catalysed by UDP-N-acetylmuramoyl-tripeptide--D-alanyl-D-alanine ligase: murF.
- UDPMurNAc(oyl-L-Ala-D-gamma-Glu-L-Lys-D-Ala-D-Ala) <=> MurAc(oyl-L-Ala-D-gamma-Glu-L-Lys-D-Ala-D-Ala)-diphospho-undecaprenol. UDPMurNAc(oyl-L-Ala-D-gamma-Glu-L-Lys-D-Ala-D-Ala) + di-trans,poly-cis-Undecaprenyl phosphate <=> UMP + MurAc(oyl-L-Ala-D-gamma-Glu-L-Lys-D-Ala-D-Ala)-diphospho-undecaprenol (R05629, EC 2.7.8.13). Catalysed by phospho-N-acetylmuramoyl-pentapeptide-transferase: myaer102_35950.
- MurAc(oyl-L-Ala-D-gamma-Glu-L-Lys-D-Ala-D-Ala)-diphospho-undecaprenol <=> Undecaprenyl-diphospho-N-acetylmuramoyl-(N-acetylglucosamine)-L-alanyl-gamma-D-glutamyl-L-lysyl-D-alanyl-D-alanine. MurAc(oyl-L-Ala-D-gamma-Glu-L-Lys-D-Ala-D-Ala)-diphospho-undecaprenol + UDP-N-acetyl-alpha-D-glucosamine <=> Undecaprenyl-diphospho-N-acetylmuramoyl-(N-acetylglucosamine)-L-alanyl-gamma-D-glutamyl-L-lysyl-D-alanyl-D-alanine + UDP (R05662, EC 2.4.1.227). Catalysed by UDP-N-acetylglucosamine--N-acetylmuramyl-(pentapeptide) pyrophosphoryl-undecaprenol N-acetylglucosamine transferase: murG.
- Undecaprenyl-diphospho-N-acetylmuramoyl-(N-acetylglucosamine)-L-alanyl-gamma-D-glutamyl-L-lysyl-D-alanyl-D-alanine <=> Undecaprenyl-diphospho-N-acetylmuramoyl-(N-acetylglucosamine)-L-alanyl-D-isoglutaminyl-L-lysyl-D-alanyl-D-alanine. ATP + Undecaprenyl-diphospho-N-acetylmuramoyl-(N-acetylglucosamine)-L-alanyl-gamma-D-glutamyl-L-lysyl-D-alanyl-D-alanine + Ammonia <=> ADP + Orthophosphate + Undecaprenyl-diphospho-N-acetylmuramoyl-(N-acetylglucosamine)-L-alanyl-D-isoglutaminyl-L-lysyl-D-alanyl-D-alanine (R05030, EC 6.3.5.13). Catalysed by lipid II isoglutaminyl synthase (glutamine-hydrolysing): myaer102_28620; lipid II isoglutaminyl synthase (glutamine-hydrolysing): myaer102_28630.
- XTP <=> Xanthosine 5'-phosphate. XTP + H2O <=> Xanthosine 5'-phosphate + Diphosphate (R02720, EC 3.6.1.66). Catalysed by XTP/dITP diphosphohydrolase: myaer102_42690.
- Pantetheine <=> Pantetheine 4'-phosphate. ATP + Pantetheine <=> ADP + Pantetheine 4'-phosphate (R02971, EC 2.7.1.33). Catalysed by type III pantothenate kinase: myaer102_20110.
- 3-Mercaptolactate <=> Mercaptopyruvate. 3-Mercaptolactate + NAD+ <=> Mercaptopyruvate + NADH + H+ (R03104, EC 1.1.1.27). Catalysed by L-lactate dehydrogenase: myaer102_40170.
- UDP-N-acetylmuramoyl-L-alanine <=> UDP-N-acetylmuramate. ATP + UDP-N-acetylmuramate + L-Alanine <=> ADP + Orthophosphate + UDP-N-acetylmuramoyl-L-alanine (R03193, EC 6.3.2.8). Catalysed by UDP-N-acetylmuramate--alanine ligase: murC (myaer102_01840).
- 4-Trimethylammoniobutanal <=> 4-Trimethylammoniobutanoate. 4-Trimethylammoniobutanal + NAD+ + H2O <=> 4-Trimethylammoniobutanoate + NADH + H+ (R03283, EC 1.2.1.3). Catalysed by aldehyde dehydrogenase (NAD+): myaer102_37070.
- 3'-AMP <=> Adenosine. 3'-AMP + H2O <=> Adenosine + Orthophosphate (R01562, EC 3.1.3.6). Catalysed by 5'/3'-nucleotidase: myaer102_23810.
- 3'-UMP <=> Uridine. 3'-UMP + H2O <=> Uridine + Orthophosphate (R01877, EC 3.1.3.6). Catalysed by 5'/3'-nucleotidase: myaer102_23810.
- Cyanate <=> Carbamate. Cyanate + H+ + HCO3- <=> CO2 + Carbamate (R03546, EC 4.2.1.104). Catalysed by cyanate lyase: cynS (myaer102_44620).
- Carbamate <=> Carbamoyl phosphate. ATP + Carbamate <=> ADP + Carbamoyl phosphate (R01395, EC 6.3.5.5). Catalysed by carbamoyl-phosphate synthase large subunit: pyrA; carbamoyl-phosphate synthase small subunit: myaer102_04630.
- L-Selenocysteine <=> L-Alanine + Hydrogen selenide. L-Selenocysteine + Reduced acceptor <=> Hydrogen selenide + L-Alanine + Acceptor (R03599, EC 4.4.1.16). Catalysed by cysteine desulfurase / selenocysteine lyase: nifS (myaer102_00140), myaer102_47860.
- Glutaminyl-tRNA <=> L-Glutamyl-tRNA(Gln). Glutaminyl-tRNA + L-Glutamate + Orthophosphate + ADP <=> L-Glutamyl-tRNA(Gln) + L-Glutamine + ATP + H2O (R03905, EC 6.3.5.7). Catalysed by aspartyl-tRNA(Asn)/glutamyl-tRNA(Gln) amidotransferase subunit A: myaer102_45990; aspartyl-tRNA(Asn)/glutamyl-tRNA(Gln) amidotransferase subunit B: myaer102_38890; aspartyl-tRNA(Asn)/glutamyl-tRNA(Gln) amidotransferase subunit C: myaer102_22360.
- 3'-CMP <=> Cytidine. 3'-CMP + H2O <=> Cytidine + Orthophosphate (R02370, EC 3.1.3.6). Catalysed by 5'/3'-nucleotidase: myaer102_23810.
- 5-Hydroxyindoleacetaldehyde <=> 5-Hydroxyindoleacetate. 5-Hydroxyindoleacetaldehyde + NAD+ + H2O <=> 5-Hydroxyindoleacetate + H+ + NADH (R04903, EC 1.2.1.3). Catalysed by aldehyde dehydrogenase (NAD+): myaer102_37070.
- Selenohomocysteine <=> L-Selenomethionine. Selenohomocysteine + 5-Methyltetrahydropteroyltri-L-glutamate <=> L-Selenomethionine + Tetrahydropteroyltri-L-glutamate (R09365, EC 2.1.1.13). Catalysed by 5-methyltetrahydrofolate--homocysteine methyltransferase: metH.
- L-Selenomethionine <=> Selenomethionyl-tRNA(Met). ATP + L-Selenomethionine + tRNA(Met) <=> AMP + Diphosphate + Selenomethionyl-tRNA(Met) (R04773, EC 6.1.1.10). Catalysed by methionyl-tRNA synthetase: metS (myaer102_17280).
- Guanosine 3'-phosphate <=> Guanosine. Guanosine 3'-phosphate + H2O <=> Guanosine + Orthophosphate (R02148, EC 3.1.3.6). Catalysed by 5'/3'-nucleotidase: myaer102_23810.
- trans-3-Chloroacrylic acid <=> trans-3-Chloroallyl aldehyde. trans-3-Chloroallyl aldehyde + H2O <=> trans-3-Chloroacrylic acid + 2 H+ (R05237, EC 1.2.1.3). Catalysed by aldehyde dehydrogenase (NAD+): myaer102_37070.
- trans-3-Chloroallyl aldehyde <=> trans-3-Chloro-2-propene-1-ol. trans-3-Chloro-2-propene-1-ol + NAD+ <=> trans-3-Chloroallyl aldehyde + NADH + H+ (R05233, EC 1.1.1.1). Catalysed by S-(hydroxymethyl)glutathione dehydrogenase / alcohol dehydrogenase: myaer102_54070; acetaldehyde dehydrogenase / alcohol dehydrogenase: myaer102_22590.
- cis-3-Chloroacrylic acid <=> cis-3-Chloroallyl aldehyde. cis-3-Chloroallyl aldehyde + H2O <=> cis-3-Chloroacrylic acid + 2 H+ (R05238, EC 1.2.1.3). Catalysed by aldehyde dehydrogenase (NAD+): myaer102_37070.
- cis-3-Chloroallyl aldehyde <=> cis-3-Chloro-2-propene-1-ol. cis-3-Chloro-2-propene-1-ol + NAD+ <=> cis-3-Chloroallyl aldehyde + NADH + H+ (R05234, EC 1.1.1.1). Catalysed by S-(hydroxymethyl)glutathione dehydrogenase / alcohol dehydrogenase: myaer102_54070; acetaldehyde dehydrogenase / alcohol dehydrogenase: myaer102_22590.
- Chloroacetic acid <=> Chloroacetaldehyde. Chloroacetaldehyde + NAD+ + H2O <=> Chloroacetic acid + NADH + H+ (R05286, EC 1.2.1.3). Catalysed by aldehyde dehydrogenase (NAD+): myaer102_37070.
- Chloroacetic acid <=> Glycolate. Chloroacetic acid + H2O <=> Glycolate + Hydrochloric acid (R05287, EC 3.8.1.3). Catalysed by haloacetate dehalogenase: myaer102_14810.
- cis-2-Chloro-4-carboxymethylenebut-2-en-1,4-olide <=> 2-Chloromaleylacetate. cis-2-Chloro-4-carboxymethylenebut-2-en-1,4-olide + H2O <=> 2-Chloromaleylacetate (R05511, EC 3.1.1.45). Catalysed by carboxymethylenebutenolidase: myaer102_41050.
- 1-Carboxybiuret <=> Urea-1,3-dicarboxylate. 1-Carboxybiuret + H2O <=> Urea-1,3-dicarboxylate + Ammonia (R12333, EC 3.5.1.131). Catalysed by 1-carboxybiuret hydrolase: myaer102_01190.
- Cobalt-precorrin 3 <=> Cobalt-precorrin 4. Cobalt-precorrin 3 + S-Adenosyl-L-methionine <=> Cobalt-precorrin 4 + S-Adenosyl-L-homocysteine (R05809, EC 2.1.1.131). Catalysed by cobalt-precorrin 5A hydrolase / cobalt-factor III methyltransferase / precorrin-3B C17-methyltransferase: cobJ_2.
- 15(S)-HPETE <=> Arachidonate. Arachidonate + Oxygen <=> 15(S)-HPETE (R01593, EC 1.13.11.33). Catalysed by arachidonate 15-lipoxygenase: myaer102_17180.
- (6Z,9Z,12Z)-Octadecatrienoic acid <=> Linoleate. Linoleate + 2 Reduced ferredoxin + Oxygen + 2 H+ <=> (6Z,9Z,12Z)-Octadecatrienoic acid + 2 Oxidized ferredoxin + 2 H2O (R07063, EC 1.14.19.46). Catalysed by sn-1 linoleoyl-lipid 6-desaturase: desD (myaer102_21530).
- (R)-Lipoate <=> Lipoyl-AMP. ATP + (R)-Lipoate <=> Diphosphate + Lipoyl-AMP (R07770, EC 6.3.1.20). Catalysed by lipoate---protein ligase: myaer102_16060.
- 4-Fluoromuconolactone <=> 2-Maleylacetate. 4-Fluoromuconolactone + H2O <=> 2-Maleylacetate + Hydrofluoric acid (R08121, EC 3.1.1.45). Catalysed by carboxymethylenebutenolidase: myaer102_41050.
- Chlorophyll b <=> Chlorophyllide b. Chlorophyllide b + Phytyl diphosphate <=> Chlorophyll b + Diphosphate (R09067, EC 2.5.1.62). Catalysed by chlorophyll/bacteriochlorophyll a synthase: chlG.
- Linamarin <=> Acetone cyanohydrin. Linamarin + H2O <=> Acetone cyanohydrin + beta-D-Glucose (R10040, EC 3.2.1.21). Catalysed by beta-glucosidase: myaer102_44090.
- (S)-2-Aminobutanoate <=> 2-Oxobutanoate. (S)-2-Aminobutanoate + 2-Oxoglutarate <=> 2-Oxobutanoate + L-Glutamate (R10991, EC 2.6.1.42). Catalysed by branched-chain amino acid aminotransferase: myaer102_13850.
- gamma-L-Glutamyl-L-2-aminobutyrate <=> Ophthalmate. ATP + gamma-L-Glutamyl-L-2-aminobutyrate + Glycine <=> ADP + Orthophosphate + Ophthalmate (R10994, EC 6.3.2.3). Catalysed by glutathione synthase: gshB.
- (R)-Lipoate <=> Enzyme N6-(lipoyl)lysine. ATP + (R)-Lipoate + [Lipoyl-carrier protein]-L-lysine <=> Protein N6-(lipoyl)lysine + AMP + Diphosphate (R11143, EC 6.3.1.20). Catalysed by lipoate---protein ligase: myaer102_16060.
- Acyl-[acyl-carrier protein] <=> Acyl phosphate. Acyl-[acyl-carrier protein] + Orthophosphate <=> Acyl phosphate + Acyl-carrier protein (R12240, EC 2.3.1.274). Catalysed by phosphate acyltransferase: plsX (myaer102_52670).
- (R)-Lipoate <=> Lipoylprotein. ATP + (R)-Lipoate + Glycine cleavage system H <=> Lipoylprotein + AMP + Diphosphate (R12433, EC 6.3.1.20). Catalysed by lipoate---protein ligase: myaer102_16060.
- Dihydrolipoate <=> Dihydrolipoyl-AMP. ATP + Dihydrolipoate <=> Dihydrolipoyl-AMP + Diphosphate (R12434). Catalysed by lipoate---protein ligase: myaer102_16060.
- Daidzin <=> Daidzein. Daidzin + H2O <=> Daidzein + beta-D-Glucose (R13051, EC 3.2.1.21). Catalysed by beta-glucosidase: myaer102_44090.
- Acyl-[acyl-carrier protein] + Malonyl-[acyl-carrier protein] <=> 3-Oxoacyl-[acyl-carrier protein] + CO2 + Acyl-carrier protein (R02768, EC 2.3.1.179). Catalysed by 3-oxoacyl-[acyl-carrier-protein] synthase II: myaer102_18850, myaer102_48740.

## Other genes on the map
- apcA (myaer102_44500): allophycocyanin alpha subunit [K02092]
- apcB (myaer102_44490): allophycocyanin beta subunit [K02093]
- apcC (myaer102_44480): phycobilisome small core linker polypeptide [K02094]
- apcD (myaer102_19950): allophycocyanin-B [K02095]
- apcE (myaer102_22620): phycobilisome core-membrane linker polypeptide [K02096]
- apcF (myaer102_54410): phycobilisome core component [K02097]
- atpI (myaer102_23350): ATP synthase CF0 A chain AtpI [K02108]
- AtpG (myaer102_23370): ATP synthase subunit b' [K02109]
- atpF (myaer102_23380): ATP synthase CF0 B chain AtpF [K02109]
- atpH (myaer102_23360): ATP synthase CF0 C chain AtpH [K02110]
- atpA (myaer102_23400): ATP synthase CF1 alpha chain AtpA [K02111; EC 7.1.2.2, 7.2.2.1]
- atpB (myaer102_35900): ATP synthase beta subunit [K02112; EC 7.1.2.2, 7.2.2.1]
- atpD (myaer102_23390): ATP synthase CF1 delta chain AtpD [K02113]
- atpE (myaer102_35910): ATP synthase F1 sector epsilon subunit (EC 3.6.3.14) [K02114]
- atpC (myaer102_23410): ATP synthase CF1 gamma chain AtpC [K02115]
- ctaDI (myaer102_00050): cytochrome c oxidase subunit I [K02274; EC 7.1.1.9]
- ctaCI (myaer102_00040): cytochrome c oxidase subunit II [K02275; EC 7.1.1.9]
- ctaEI (myaer102_00060): cytochrome c oxidase subunit III [K02276; EC 7.1.1.9]
- cpcA1 (myaer102_01460): phycocyanin alpha subunit [K02284]
- cpcA2 (myaer102_24590): phycocyanin alpha subunit [K02284]
- cpcB1 (myaer102_01450): phycocyanin beta subunit [K02285]
- cpcB2 (myaer102_24600): phycocyanin beta subunit [K02285]
- cpcC2 (myaer102_01470): phycobilisome rod linker polypeptide [K02286]
- cpcC1 (myaer102_01480): phycobilisome rod linker polypeptide [K02286]
- cpcD (myaer102_46600): phycobilisome small rod linker polypeptide [K02287]
- cpcE (myaer102_04190): phycocyanin alpha-subunit phycocyanobilin lyase [K02288; EC 4.4.1.32]
- cpcF (myaer102_04100): phycocyanin alpha-subunit phycocyanobilin lyase [K02289; EC 4.4.1.32]
- cpcG (myaer102_21700): phycobilisome rod-core linker polypeptide [K02290]
- petA (myaer102_52420): apocytochrome f [K02634]
- petB (myaer102_08870): cytochrome b6 [K02635]
- petD (myaer102_08860): cytochrome b6-f complex subunit 4 [K02637]
- petE (myaer102_28540): plastocyanin [K02638]
- petF1 (myaer102_11500): ferredoxin I [K02639]
- petF (myaer102_16020): ferredoxin [K02639]
- petF2 (myaer102_17050): ferredoxin I [K02639]
- petF_or_fdx (myaer102_48380): ferredoxin [K02639]
- petH (myaer102_46610): ferredoxin-NADP oxidoreductase [K02641; EC 1.18.1.2]
- psaD (myaer102_00360): photosystem I subunit II [K02692]
- psaE (myaer102_07200): photosystem I reaction center subunit IV [K02693]
- psaF (myaer102_20730): photosystem I subunit III PsaF [K02694]
- psaK1 (myaer102_07380): photosystem I reaction center subunit X [K02698]
- psaK2 (myaer102_11090): alternative photosystem I reaction center subunit X [K02698]
- psaL (myaer102_17950): photosystem I subunit XI [K02699]
- psbB (myaer102_08440): photosystem II core light harvesting protein PsbB [K02704]
- psbC (myaer102_16080): photosystem II CP43 protein [K02705]
- psbE (myaer102_08460): photosystem II cytochrome b559 alpha subunit [K02707]
- psbF (myaer102_08450): photosystem II cytochrome b559 beta subunit [K02708]
- psbH (myaer102_26610): photosystem II reaction center protein H [K02709]
- myaer102_45950: hypothetical protein [K02712]
- psbO (myaer102_18400): photosystem II manganese-stabilizing polypeptide [K02716]
- psbP (myaer102_01270): photosystem II oxygen-evolving complex 23K protein PsbP [K02717]
- psbU (myaer102_11480): photosystem II 12 kDa extrinsic protein [K02719]
- psbV (myaer102_45870): cytochrome c550 [K02720]
- myaer102_07550: hypothetical protein [K02724]
- myaer102_40290: penicillin-binding protein [K03587; EC 3.4.16.4]
- ndbA (myaer102_54580): type 2 NADH dehydrogenase [K03885; EC 1.6.5.9]
- myaer102_13830: penicillin-binding protein [K05366; EC 2.4.99.28, 3.4.16.4]
- myaer102_28990: hypothetical protein [K05382]
- myaer102_54060: penicillin-binding protein [K05515; EC 3.4.16.4]
- dacB (myaer102_19980): D-alanyl-D-alanine carboxypeptidase/D-alanyl-D-alanine-endopeptidase [K07259; EC 3.4.16.4, 3.4.21.-]
- myaer102_25980: D-alanyl-D-alanine carboxypeptidase [K07259; EC 3.4.16.4, 3.4.21.-]
- myaer102_42370: putative carboxypeptidase [K07260; EC 3.4.17.14]
- psbZ (myaer102_00490): photosystem II 11 kDa protein [K08902]
- psb28_2 (myaer102_26910): photosystem II reaction center 13 kDa protein [K08903]
- psb28_1 (myaer102_02190): photosystem II 13 kDa protein [K08904]
- petJ (myaer102_28550): cytochrome c553 [K08906]
- myaer102_46760: hypothetical protein [K21161]
- myaer102_46750: ASPIC/UnbV domain protein [K21162]
- myaer102_46870: hypothetical protein [K21163]

## Modules complete in this genome
- Lysine biosynthesis, DAP aminotransferase pathway, aspartate => lysine (M00527)
- Tocopherol/tocotorienol biosynthesis, homogentisate + phytyl/geranylgeranyl-PP => tocopherol/tocotorienol (M00112)
- Valine/isoleucine biosynthesis, pyruvate => valine / 2-oxobutanoate => isoleucine (M00019)
- Cysteine biosynthesis, serine => cysteine (M00021)
- Tryptophan biosynthesis, chorismate => tryptophan (M00023)
- C10-C20 isoprenoid biosynthesis, bacteria (M00364)
- Ornithine biosynthesis, glutamate => ornithine (M00028)
- De novo purine biosynthesis, PRPP + glutamine => IMP (M00048)
- Adenine ribonucleotide biosynthesis, IMP => ADP,ATP (M00049)
- Guanine ribonucleotide biosynthesis, IMP => GDP,GTP (M00050)
- Pyrimidine ribonucleotide biosynthesis, UMP => UDP/UTP,CDP/CTP (M00052)
- Deoxyribonucleotide biosynthesis, ADP/GDP/CDP/UDP => dATP/dGTP/dCTP/dUTP (M00053)
- beta-Oxidation, acyl-CoA synthesis (M00086)
- Polyamine biosynthesis, arginine => agmatine => putrescine => spermidine (M00133)
- NAD(P)H:quinone oxidoreductase, chloroplasts and cyanobacteria (M00145)
- Citrate cycle, first carbon oxidation, oxaloacetate => 2-oxoglutarate (M00010)
- Glycolysis, core module involving three-carbon compounds (M00002)
- Gluconeogenesis, oxaloacetate => fructose-6P (M00003)
- Pentose phosphate pathway (Pentose phosphate cycle) (M00004)
- PRPP biosynthesis, ribose-5P => PRPP (M00005)
- Pentose phosphate pathway, oxidative phase, glucose-6P => ribulose-5P (M00006)
- Glycolysis (Embden-Meyerhof pathway), glucose => pyruvate (M00001)
- NAD biosynthesis, aspartate => quinolinate => NAD (M00115)
- Pentose phosphate pathway, non-oxidative phase, fructose-6P => ribose-5P (M00007)
- Proline biosynthesis, glutamate => proline (M00015)
- Threonine biosynthesis, aspartate => homoserine => threonine (M00018)
- Coenzyme A biosynthesis, pantothenate => CoA (M00120)
- Heme biosynthesis, plants and bacteria, glutamate => heme (M00121)
- C5 isoprenoid biosynthesis, non-mevalonate pathway (M00096)
- Lycopene biosynthesis, geranylgeranyl-PP => lycopene (M00097)
- Assimilatory sulfate reduction, sulfate => H2S (M00176)
- Cytochrome c oxidase, prokaryotes (M00155)
- UDP-Glc biosynthesis, Glc => UDP-Glc (M00549)
- Glycine cleavage system (M00621)
- Assimilatory nitrate reduction, nitrate => ammonia (M00531)
- Isoleucine biosynthesis, threonine => 2-oxobutanoate => isoleucine (M00570)
- F-type ATPase, prokaryotes and chloroplasts (M00157)
- Phosphate acetyltransferase-acetate kinase pathway, acetyl-CoA => acetate (M00579)
- Leucine biosynthesis, 2-oxoisovalerate => 2-oxoisocaproate (M00432)
- Fatty acid biosynthesis, initiation (M00082)
- Fatty acid biosynthesis, elongation (M00083)
- Photosystem II (M00161)
- CAM (Crassulacean acid metabolism), dark (M00168)
- Pyruvate oxidation, pyruvate => acetyl-CoA (M00307)
- Photosystem I (M00163)
- Reductive pentose phosphate cycle (Calvin cycle) (M00165)
- Arginine biosynthesis, ornithine => arginine (M00844)
- dTDP-L-Rha biosynthesis, Glc-1P => dTDP-L-Rha (M00793)
- Glycogen biosynthesis, glucose-1P => glycogen/starch (M00854)
- Lipoic acid biosynthesis, plants and bacteria, octanoyl-ACP => dihydrolipoyl-E2/H (M00881)
- Molybdenum cofactor biosynthesis, GTP => molybdenum cofactor (M00880)
- Proline degradation, proline => glutamate (M00970)
- UDP-GlcNAc biosynthesis, prokaryotes, Fru-6P => UDP-GlcNAc (M00909)
- Biotin biosynthesis, BioU pathway, pimeloyl-ACP/CoA => biotin (M00950)
- UDP-MurNAc biosynthesis, Fru-6P => UDP-MurNAc (M00995)
- GDP-L-Fuc biosynthesis, GDP-Man => GDP-L-Fuc (M01016)
- GDP-DDmanHep biosynthesis, sedoheptulose-7P => GDP-DDmanHep (M01028)
- PreQ1 biosynthesis, GTP => 7-Aminomethyl-7-deazaguanine (M00988)
- Ornithine-ammonia cycle (M00978)
- GDP-D-Rha4N biosynthesis, Fru-6P => GDP-D-Rha4N (M01006)
- Zeaxanthin biosynthesis, lycopene => beta-carotene => zeaxanthin (M01045)
- GDP-Man biosynthesis, Fru-6P => GDP-Man (M01000)
